C_difficile_630 (cumbof/muODE): ectoine biosynthesis
Organism: an organism or community that the file does not name
3 reactions and 4 genes.

1. ATP:L-aspartate 4-phosphotransferase (rxn00337_c0), EC 2.7.2.4
   ATP + L-Aspartate <-> ADP + 4-Phospho-L-aspartate  (cytosol)
   Genes: NC_009089_1_1360 or NC_009089_1_2132
   KEGG R00480; MetaNetX MNXR96085

2. L-Aspartate-4-semialdehyde:NADP+ oxidoreductase (phosphorylating) (rxn01643_c0), EC 1.2.1.11
   Phosphate + NADP + L-Aspartate4-semialdehyde <-> H+ + NADPH + 4-Phospho-L-aspartate  (cytosol)
   Genes: NC_009089_1_3345
   KEGG R02291; MetaNetX MNXR96039

3. L-2,4-diaminobutyrate:2-oxoglutarate 4-aminotransferase (rxn04786_c0), EC 2.6.1.76
   L-Glutamate + L-Aspartate4-semialdehyde <-> 2-Oxoglutarate + L-2,4-Diaminobutyrate  (cytosol)
   Genes: NC_009089_1_2242
   KEGG R06977; MetaNetX MNXR97074

Genes: NC_009089_1_1360, NC_009089_1_2132, NC_009089_1_3345, NC_009089_1_2242